Pathway: Degradation of aromatic compounds - Geobacter sp. M21
KEGG pathway gem01220
Organism: Geobacter sp. M21 (Prokaryotes > Bacteria > Thermodesulfobacteriota > Geobacter)
The steps and any description are KEGG's general ones. This genome's genes are matched to them by orthology.
Class: Pathway map

Microorganisms are known to be capable of degrading diverse chemical substances including man-made chemicals in the environment that are mostly aromatic compounds. This diagram illustrates combination patterns of reaction modules for biodegradation of aromatic compounds, consisting of three main types of ring dihydroxylation modules, followed by meta- or ortho-cleavage modules, together with an optional preprocessing module for converting methyl group to carboxyl group on the aromatic ring.

Benzoyl-CoA degradation, benzoyl-CoA => 3-hydroxypimeloyl-CoA (module M00541, complete in this genome):
Step 1: Benzoyl-CoA => Cyclohexa-1,5-diene-1-carbonyl-CoA. Benzoyl-CoA + Reduced acceptor <=> Cyclohexa-1,5-diene-1-carbonyl-CoA + Acceptor (R10961, EC 1.3.-.-). Catalysed by benzoyl-CoA reductase subunit BamB: GM21_2810; benzoyl-CoA reductase subunit BamC: GM21_2809.
Step 2: Cyclohexa-1,5-diene-1-carbonyl-CoA => 6-Hydroxycyclohex-1-ene-1-carbonyl-CoA. Cyclohexa-1,5-diene-1-carbonyl-CoA + H2O <=> 6-Hydroxycyclohex-1-ene-1-carbonyl-CoA (R05597, EC 4.2.1.100). Catalysed by cyclohexa-1,5-dienecarbonyl-CoA hydratase: GM21_2822.
Step 3: 6-Hydroxycyclohex-1-ene-1-carbonyl-CoA => 6-Oxocyclohex-1-ene-1-carbonyl-CoA. 6-Hydroxycyclohex-1-ene-1-carbonyl-CoA + NAD+ <=> 6-Oxocyclohex-1-ene-1-carbonyl-CoA + NADH + H+ (R05581, EC 1.1.1.368). Catalysed by 6-hydroxycyclohex-1-ene-1-carbonyl-CoA dehydrogenase: GM21_2823.
Step 4: 6-Oxocyclohex-1-ene-1-carbonyl-CoA => 3-Hydroxypimeloyl-CoA. 6-Oxocyclohex-1-ene-1-carbonyl-CoA + 2 H2O <=> 3-Hydroxypimeloyl-CoA (R05594, EC 3.7.1.21). Catalysed by 6-oxocyclohex-1-ene-carbonyl-CoA hydrolase: GM21_2811.

Further reactions:
  2-Hydroxymuconate <=> gamma-Oxalocrotonate (R03966, EC 5.3.2.6). Catalysed by 4-oxalocrotonate tautomerase: GM21_2180.
  2-Hydroxy-5-methyl-cis,cis-muconate <=> 2-Oxo-5-methyl-cis-muconate (R05389, EC 5.3.2.6). Catalysed by 4-oxalocrotonate tautomerase: GM21_2180.
  Phenol => 4-Hydroxybenzoate. 4-Hydroxybenzoate <=> Phenol + CO2 (R01238, EC 4.1.1.61). Catalysed by flavin prenyltransferase: GM21_0217.
  1-Hydroxymethylnaphthalene => 1-Naphthaldehyde. 1-Hydroxymethylnaphthalene + NAD+ <=> 1-Naphthaldehyde + NADH + H+ (R06917, EC 1.1.1.1). Catalysed by alcohol dehydrogenase: GM21_2932.
  (2-Naphthyl)methanol => 2-Naphthaldehyde. (2-Naphthyl)methanol + NAD+ <=> 2-Naphthaldehyde + NADH + H+ (R06927, EC 1.1.1.1). Catalysed by alcohol dehydrogenase: GM21_2932.

Modules complete in this genome:
  Benzoyl-CoA degradation, benzoyl-CoA => 3-hydroxypimeloyl-CoA (M00541)
